Biosynthesis of cofactors - Juglans regia (English walnut) (part 2 of 2)
KEGG pathway jre01240
Organism: Juglans regia (English walnut) (Eukaryotes > Plants > Eudicots > Walnut family)
Derived from the reference map by orthology, which does not show that the pathway is active here.

## Lipoic acid biosynthesis, plants and bacteria, octanoyl-ACP => dihydrolipoyl-E2/H (module M00881, complete in this genome)
3) From the substrate of step 1: Octanoyl-[acp] => [Glycine cleavage system H]-N6-octanoyl-L-lysine. Octanoyl-[acp] + Glycine cleavage system H <=> [Glycine cleavage system H]-N6-octanoyl-L-lysine + Acyl-carrier protein (R12428, EC 2.3.1.181). Catalysed by lipoyl(octanoyl) transferase: 108991733; lipoyl(octanoyl) transferase 2: 109001711.
4) [Glycine cleavage system H]-N6-octanoyl-L-lysine => Dihydrolipoylprotein. [Glycine cleavage system H]-N6-octanoyl-L-lysine + [Fe-S] cluster scaffold protein carrying a [4Fe-4S]2+ cluster + 2 S-Adenosyl-L-methionine + 2 Reduced [2Fe-2S] ferredoxin + 8 H+ <=> Dihydrolipoylprotein + [Fe-S] cluster scaffold protein + 2 Hydrogen sulfide + 4 Fe2+ + 2 L-Methionine + 2 5'-Deoxyadenosine + 2 Oxidized [2Fe-2S] ferredoxin (R12424, EC 2.8.1.8). Catalysed by lipoyl synthase: 108989379, 109014391, 109019681.

## Glutathione biosynthesis, glutamate => glutathione (module M00118, complete in this genome)
1) L-Glutamate => gamma-L-Glutamyl-L-cysteine. ATP + L-Glutamate + L-Cysteine <=> ADP + Orthophosphate + gamma-L-Glutamyl-L-cysteine (R00894, EC 6.3.2.2). Catalysed by glutamate---cysteine ligase: 108997432.
2) gamma-L-Glutamyl-L-cysteine => Glutathione. ATP + gamma-L-Glutamyl-L-cysteine + Glycine <=> ADP + Orthophosphate + Glutathione (R00497, EC 6.3.2.3). Catalysed by glutathione synthase: 109004539.

## Plastoquinone biosynthesis, homogentisate + solanesyl-PP => plastoquinol (module M00933, complete in this genome)
1) Homogentisate + all-trans-Nonaprenyl diphosphate => 2-Methyl-6-solanyl-1,4-benzoquinol. Homogentisate + all-trans-Nonaprenyl diphosphate <=> 2-Methyl-6-solanyl-1,4-benzoquinol + Diphosphate + CO2 (R08782, EC 2.5.1.117). Catalysed by homogentisate solanesyltransferase: 109013473.
2) 2-Methyl-6-solanyl-1,4-benzoquinol => Plastoquinol-9. S-Adenosyl-L-methionine + 2-Methyl-6-solanyl-1,4-benzoquinol <=> S-Adenosyl-L-homocysteine + Plastoquinol-9 (R10709, EC 2.1.1.295). Catalysed by MPBQ/MSBQ methyltransferase: 108997758, 109005098, 109018791.

## Pimeloyl-ACP biosynthesis, BioC-BioH pathway, malonyl-ACP => pimeloyl-ACP (module M00572, partly present)
1) Malonyl-[acyl-carrier protein] => Malonyl-[acp] methyl ester. Reaction R09543. No gene is listed for this step.
2) Malonyl-[acp] methyl ester => 3-Ketoglutaryl-[acp] methyl ester. Malonyl-[acp] methyl ester + Malonyl-[acyl-carrier protein] <=> 3-Ketoglutaryl-[acp] methyl ester + CO2 + Acyl-carrier protein (R10115, EC 2.3.1.179). Catalysed by 3-oxoacyl-[acyl-carrier-protein] synthase II: 108980435, 108985417, 108990265, 108990643, 108993745, 109001952, 109010950, 109013084.
3) 3-Ketoglutaryl-[acp] methyl ester => 3-Hydroxyglutaryl-[acp] methyl ester. 3-Ketoglutaryl-[acp] methyl ester + NADPH + H+ <=> 3-Hydroxyglutaryl-[acp] methyl ester + NADP+ (R10116, EC 1.1.1.100). Catalysed by 3-oxoacyl-[acyl-carrier protein] reductase: 108986581, 109008671, 109014553.
4) 3-Hydroxyglutaryl-[acp] methyl ester => Enoylglutaryl-[acp] methyl ester. 3-Hydroxyglutaryl-[acp] methyl ester <=> Enoylglutaryl-[acp] methyl ester + H2O (R10117, EC 4.2.1.59). Catalysed by 3-hydroxyacyl-[acyl-carrier-protein] dehydratase: 109007090, 109013246.
5) Enoylglutaryl-[acp] methyl ester => Glutaryl-[acp] methyl ester. Enoylglutaryl-[acp] methyl ester + NADPH + H+ <=> Glutaryl-[acp] methyl ester + NADP+ (R10118, EC 1.3.1.10). Catalysed by enoyl-[acyl-carrier protein] reductase I: 108994493, 109001699.
6) Glutaryl-[acp] methyl ester => 3-Ketopimeloyl-[acp] methyl ester. Glutaryl-[acp] methyl ester + Malonyl-[acyl-carrier protein] <=> 3-Ketopimeloyl-[acp] methyl ester + CO2 + Acyl-carrier protein (R10119, EC 2.3.1.179). Catalysed by 3-oxoacyl-[acyl-carrier-protein] synthase II: 108980435, 108985417, 108990265, 108990643, 108993745, 109001952, 109010950, 109013084.
7) 3-Ketopimeloyl-[acp] methyl ester => 3-Hydroxypimeloyl-[acp] methyl ester. 3-Ketopimeloyl-[acp] methyl ester + NADPH + H+ <=> 3-Hydroxypimeloyl-[acp] methyl ester + NADP+ (R10120, EC 1.1.1.100). Catalysed by 3-oxoacyl-[acyl-carrier protein] reductase: 108986581, 109008671, 109014553.
8) 3-Hydroxypimeloyl-[acp] methyl ester => Enoylpimeloyl-[acp] methyl ester. 3-Hydroxypimeloyl-[acp] methyl ester <=> Enoylpimeloyl-[acp] methyl ester + H2O (R10121, EC 4.2.1.59). Catalysed by 3-hydroxyacyl-[acyl-carrier-protein] dehydratase: 109007090, 109013246.
9) Enoylpimeloyl-[acp] methyl ester => Pimeloyl-[acyl-carrier protein] methyl ester. Enoylpimeloyl-[acp] methyl ester + NADPH + H+ <=> Pimeloyl-[acyl-carrier protein] methyl ester + NADP+ (R10122, EC 1.3.1.10). Catalysed by enoyl-[acyl-carrier protein] reductase I: 108994493, 109001699.
10) Pimeloyl-[acyl-carrier protein] methyl ester => Pimeloyl-[acyl-carrier protein]. Reaction R09725. No gene is listed for this step.

## Heme biosynthesis, bacteria, glutamyl-tRNA => coproporphyrin III => heme (module M00926, partly present)
1) L-Glutamyl-tRNA(Glu) => (S)-4-Amino-5-oxopentanoate. Reaction R04109 (108991350, 109008711, 109011812), as in step 2 of module M00121.
2) (S)-4-Amino-5-oxopentanoate => 5-Aminolevulinate. Reaction R02272 (108998090), as in step 3 of module M00121.
3) 5-Aminolevulinate => Porphobilinogen. Reaction R00036 (109020143), as in step 4 of module M00121.
4) Porphobilinogen => Hydroxymethylbilane. Reaction R00084 (108981586), as in step 5 of module M00121.
5) Hydroxymethylbilane => Uroporphyrinogen III. Reaction R03165 (108992350, 109010313), as in step 6 of module M00121.
6) Uroporphyrinogen III => Coproporphyrinogen III. Reaction R03197 (108991894, 109004766, 109012237), as in step 7 of module M00121.
7) Coproporphyrinogen III => Coproporphyrin III. Coproporphyrinogen III + 3 Oxygen <=> Coproporphyrin III + 3 Hydrogen peroxide (R04178, EC 1.3.3.15). Catalysed by protoporphyrinogen/coproporphyrinogen III oxidase: 109007773, 109012182.
8) Coproporphyrin III => Fe-coproporphyrin III. Fe-coproporphyrin III + 2 H+ <=> Coproporphyrin III + Fe2+ (R11329, EC 4.99.1.9). Catalysed by protoporphyrin/coproporphyrin ferrochelatase: 108982043, 108984827, 109012761.
9) Fe-coproporphyrin III => Heme. Reaction R11522. No gene is listed for this step.

## Siroheme biosynthesis, glutamyl-tRNA => siroheme (module M00846, partly present)
1) L-Glutamyl-tRNA(Glu) => (S)-4-Amino-5-oxopentanoate. Reaction R04109 (108991350, 109008711, 109011812), as in step 2 of module M00121.
2) (S)-4-Amino-5-oxopentanoate => 5-Aminolevulinate. Reaction R02272 (108998090), as in step 3 of module M00121.
3) 5-Aminolevulinate => Porphobilinogen. Reaction R00036 (109020143), as in step 4 of module M00121.
4) Porphobilinogen => Hydroxymethylbilane. Reaction R00084 (108981586), as in step 5 of module M00121.
5) Hydroxymethylbilane => Uroporphyrinogen III. Reaction R03165 (108992350, 109010313), as in step 6 of module M00121.
6) Uroporphyrinogen III => Precorrin 2. 2 S-Adenosyl-L-methionine + Uroporphyrinogen III <=> 2 S-Adenosyl-L-homocysteine + Precorrin 2 (R03194, EC 2.1.1.107). Catalysed by uroporphyrin-III C-methyltransferase: 109001507.
7) Precorrin 2 => Sirohydrochlorin. Reaction R03947. No gene is listed for this step.
8) Sirohydrochlorin => Siroheme. Siroheme + 2 H+ <=> Fe2+ + Sirohydrochlorin (R02864, EC 4.99.1.4). Catalysed by sirohydrochlorin ferrochelatase: 109007249.

## Ubiquinone biosynthesis, eukaryotes, 4-hydroxybenzoate + polyprenyl-PP => ubiquinone (module M00128, partly present)
1) 4-Hydroxybenzoate + all-trans-Polyprenyl diphosphate => 4-Hydroxy-3-polyprenylbenzoate. all-trans-Polyprenyl diphosphate + 4-Hydroxybenzoate <=> 4-Hydroxy-3-polyprenylbenzoate + Diphosphate (R05000, EC 2.5.1.39). Catalysed by 4-hydroxybenzoate polyprenyltransferase: 108991440.
2) 4-Hydroxy-3-polyprenylbenzoate => 3,4-Dihydroxy-5-polyprenylbenzoate. 4-Hydroxy-3-polyprenylbenzoate + 2 Reduced [2Fe-2S] ferredoxin + Oxygen + 2 H+ <=> 3,4-Dihydroxy-5-polyprenylbenzoate + 2 Oxidized [2Fe-2S] ferredoxin + H2O (R08770, EC 1.14.15.45). Catalysed by 4-hydroxy-3-polyprenylbenzoate 5-hydroxylase / 2-methoxy-6-polyprenylphenol 4-hydroxylase: 108995891.
3) 3,4-Dihydroxy-5-polyprenylbenzoate => 3-Methoxy-4-hydroxy-5-polyprenylbenzoate. 3,4-Dihydroxy-5-polyprenylbenzoate + S-Adenosyl-L-methionine <=> 3-Methoxy-4-hydroxy-5-polyprenylbenzoate + S-Adenosyl-L-homocysteine (R08771, EC 2.1.1.114). Catalysed by polyprenyldihydroxybenzoate methyltransferase / 3-demethylubiquinol 3-O-methyltransferase: 108984831.
4) 3-Methoxy-4-hydroxy-5-polyprenylbenzoate => 2-Polyprenyl-6-methoxyphenol. 3-Methoxy-4-hydroxy-5-polyprenylbenzoate <=> 2-Polyprenyl-6-methoxyphenol + CO2 (R08772, EC 4.1.1.130). Catalysed by 4-hydroxy-3-methoxy-5-polyprenylbenzoate decarboxylase: 108989389, 109014384.
5) 2-Polyprenyl-6-methoxyphenol => 2-Methoxy-6-all-trans-polyprenyl-1,4-benzoquinol. 2-Polyprenyl-6-methoxyphenol + 2 Reduced [2Fe-2S] ferredoxin + Oxygen + 2 H+ <=> 2-Methoxy-6-all-trans-polyprenyl-1,4-benzoquinol + 2 Oxidized [2Fe-2S] ferredoxin + H2O (R13426, EC 1.14.15.46). Catalysed by 4-hydroxy-3-polyprenylbenzoate 5-hydroxylase / 2-methoxy-6-polyprenylphenol 4-hydroxylase: 108995891.
6) 2-Methoxy-6-all-trans-polyprenyl-1,4-benzoquinol => 5-Methoxy-2-methyl-3-(all-trans-polyprenyl)benzene-1,4-diol. S-Adenosyl-L-methionine + 2-Methoxy-6-all-trans-polyprenyl-1,4-benzoquinol <=> S-Adenosyl-L-homocysteine + 5-Methoxy-2-methyl-3-(all-trans-polyprenyl)benzene-1,4-diol (R09737, EC 2.1.1.201). Catalysed by 2-methoxy-6-polyprenyl-1,4-benzoquinol methylase: 109022161.
7) 5-Methoxy-2-methyl-3-(all-trans-polyprenyl)benzene-1,4-diol => 2-Polyprenyl-3-methyl-6-methoxy-1,4-benzoquinone. Reaction R13456. No gene is listed for this step.
8) 2-Polyprenyl-3-methyl-6-methoxy-1,4-benzoquinone => 2-Polyprenyl-3-methyl-5-hydroxy-6-methoxy-1,4-benzoquinone. Reaction R13408. No gene is listed for this step.
9) 2-Polyprenyl-3-methyl-5-hydroxy-6-methoxy-1,4-benzoquinone => Ubiquinone. 2-Polyprenyl-3-methyl-5-hydroxy-6-methoxy-1,4-benzoquinone + S-Adenosyl-L-methionine <=> Ubiquinone + S-Adenosyl-L-homocysteine (R08781, EC 2.1.1.64). Catalysed by polyprenyldihydroxybenzoate methyltransferase / 3-demethylubiquinol 3-O-methyltransferase: 108984831.

## Ascorbate biosynthesis, animals, glucose-1P => ascorbate (module M00129, partly present)
1) D-Glucose 1-phosphate => UDP-glucose. UTP + D-Glucose 1-phosphate <=> Diphosphate + UDP-glucose (R00289, EC 2.7.7.9). Catalysed by UTP--glucose-1-phosphate uridylyltransferase: 108984075, 108988189.
2) UDP-glucose => UDP-glucuronate. UDP-glucose + H2O + 2 NAD+ <=> UDP-glucuronate + 2 NADH + 2 H+ (R00286, EC 1.1.1.22). Catalysed by UDPglucose 6-dehydrogenase: 108988033, 108988034, 108989380, 108990952, 108999461.
3) UDP-glucuronate => beta-D-Glucuronoside. Reaction R01383. No gene is listed for this step.
4) beta-D-Glucuronoside => D-Glucuronate. Reaction R01478. No gene is listed for this step.
5) D-Glucuronate => L-Gulonate. L-Gulonate + NADP+ <=> D-Glucuronate + NADPH + H+ (R01481, EC 1.1.1.2). Catalysed by alcohol dehydrogenase (NADP+): 108981008, 108988719, 108990703, 109004858, 109004861, 109006286, 109010013, 109010014, 109010015, 109010016, 109010027.
6) L-Gulonate => L-Gulono-1,4-lactone. Reaction R02933. No gene is listed for this step.
7) L-Gulono-1,4-lactone => Ascorbate. L-Gulono-1,4-lactone + Oxygen <=> L-xylo-Hexulonolactone + Hydrogen peroxide (R03184, EC 1.1.3.8). Catalysed by L-gulonolactone oxidase: 108979173, 109007376. Then: Ascorbate <=> L-xylo-Hexulonolactone (R00647). Non-enzymatic. Alternatively: L-Gulono-1,4-lactone + Oxygen <=> Ascorbate + Hydrogen peroxide (R10053, EC 1.1.3.8). Catalysed by L-gulonolactone oxidase: 108979173, 109007376.

## Molybdenum cofactor biosynthesis, GTP => molybdenum cofactor (module M00880, partly present)
1) GTP => (8S)-3',8-Cyclo-7,8-dihydroguanosine 5'-triphosphate. GTP + S-Adenosyl-L-methionine + Reduced acceptor <=> (8S)-3',8-Cyclo-7,8-dihydroguanosine 5'-triphosphate + 5'-Deoxyadenosine + L-Methionine + Acceptor (R09394, EC 4.1.99.22). Catalysed by GTP 3',8-cyclase: 108998185.
2) (8S)-3',8-Cyclo-7,8-dihydroguanosine 5'-triphosphate => Precursor Z. (8S)-3',8-Cyclo-7,8-dihydroguanosine 5'-triphosphate + H2O <=> Precursor Z + Diphosphate (R11372, EC 4.6.1.17). Catalysed by cyclic pyranopterin monophosphate synthase: 108989251.
3) Precursor Z => Molybdopterin. Reaction R09395. No gene is listed for this step.
4) Molybdopterin => Adenylated molybdopterin. ATP + Molybdopterin <=> Diphosphate + Adenylated molybdopterin (R09726, EC 2.7.7.75). Catalysed by gephyrin: 109014009.
5) Adenylated molybdopterin => Molybdoenzyme molybdenum cofactor. Adenylated molybdopterin + Molybdate <=> Molybdoenzyme molybdenum cofactor + AMP + H2O (R09735, EC 2.10.1.1). Catalysed by gephyrin: 109014009.

## Pantothenate biosynthesis, valine/L-aspartate => pantothenate (module M00119, partly present)
1) L-Valine <=> 3-Methyl-2-oxobutanoic acid. L-Valine + 2-Oxoglutarate <=> 3-Methyl-2-oxobutanoic acid + L-Glutamate (R01214, EC 2.6.1.42). Catalysed by branched-chain amino acid aminotransferase: 109007327, 109010637, 109021870.
2) 3-Methyl-2-oxobutanoic acid => 2-Dehydropantoate. 5,10-Methylenetetrahydrofolate + 3-Methyl-2-oxobutanoic acid + H2O <=> Tetrahydrofolate + 2-Dehydropantoate (R01226, EC 2.1.2.11). Catalysed by 3-methyl-2-oxobutanoate hydroxymethyltransferase: 108998105.
3) 2-Dehydropantoate => (R)-Pantoate. Reaction R02472. No gene is listed for this step.
4) New starting compound: L-Aspartate => beta-Alanine. Reaction R00489. No gene is listed for this step.
5) (R)-Pantoate + beta-Alanine => Pantothenate. ATP + (R)-Pantoate + beta-Alanine <=> AMP + Diphosphate + Pantothenate (R02473, EC 6.3.2.1). Catalysed by pantoate--beta-alanine ligase: 108991706.

## C1-unit interconversion, prokaryotes (module M00140, partly present)
1) Tetrahydrofolate => 5,10-Methylenetetrahydrofolate. 5,10-Methylenetetrahydrofolate + Glycine + H2O <=> Tetrahydrofolate + L-Serine (R00945, EC 2.1.2.1). Catalysed by glycine hydroxymethyltransferase: 108981297, 108984655, 108992466, 109003384, 109003386, 109004915, 109007018, 109008438, 109011697, 109012448.
2) 5,10-Methylenetetrahydrofolate <=> 5,10-Methenyltetrahydrofolate. Reaction R01220. No gene is listed for this step.
3) 5,10-Methenyltetrahydrofolate <=> 10-Formyltetrahydrofolate. Reaction R01655. No gene is listed for this step.
4) 10-Formyltetrahydrofolate => Tetrahydrofolate. Tetrahydrofolate + Formate + ATP <=> ADP + Orthophosphate + 10-Formyltetrahydrofolate (R00943, EC 6.3.4.3). Catalysed by formate--tetrahydrofolate ligase: 109001687.

## Further reactions
- 2-Oxo-3-hydroxy-4-phosphobutanoate <=> O-Phospho-4-hydroxy-L-threonine. O-Phospho-4-hydroxy-L-threonine + 2-Oxoglutarate <=> 2-Oxo-3-hydroxy-4-phosphobutanoate + L-Glutamate (R05085, EC 2.6.1.52). Catalysed by phosphoserine aminotransferase: 109014128, 109017509.
- Pyridoxine phosphate => Pyridoxal phosphate. Pyridoxine phosphate + Oxygen <=> Hydrogen peroxide + Pyridoxal phosphate (R00278, EC 1.4.3.5). Catalysed by pyridoxamine 5'-phosphate oxidase: 108989284.
- L-Glutamine => Carbamoyl phosphate. 2 ATP + L-Glutamine + HCO3- + H2O <=> 2 ADP + Orthophosphate + L-Glutamate + Carbamoyl phosphate (R00575, EC 6.3.5.5). Catalysed by carbamoyl-phosphate synthase large subunit: 108989639; carbamoyl-phosphate synthase small subunit: 108996366.
- Carbamoyl phosphate => N-Carbamoyl-L-aspartate. Carbamoyl phosphate + L-Aspartate <=> Orthophosphate + N-Carbamoyl-L-aspartate (R01397, EC 2.1.3.2). Catalysed by aspartate carbamoyltransferase catalytic subunit: 108984511.
- N-Carbamoyl-L-aspartate => (S)-Dihydroorotate. (S)-Dihydroorotate + H2O <=> N-Carbamoyl-L-aspartate (R01993, EC 3.5.2.3). Catalysed by dihydroorotase: 108980700.
- (S)-Dihydroorotate => Orotate. (S)-Dihydroorotate + Quinone <=> Orotate + Hydroquinone (R01868, EC 1.3.5.2). Catalysed by dihydroorotate dehydrogenase: 108988520.
- Orotate + 5-Phospho-alpha-D-ribose 1-diphosphate => Orotidine 5'-phosphate. Orotidine 5'-phosphate + Diphosphate <=> Orotate + 5-Phospho-alpha-D-ribose 1-diphosphate (R01870, EC 2.4.2.10). Catalysed by uridine monophosphate synthetase: 108988995, 108990755.
- Orotidine 5'-phosphate => UMP. Orotidine 5'-phosphate <=> UMP + CO2 (R00965, EC 4.1.1.23). Catalysed by uridine monophosphate synthetase: 108988995, 108990755.
- 3-Aminopropanal => beta-Alanine. 3-Aminopropanal + NAD+ + H2O <=> beta-Alanine + NADH + H+ (R00904, EC 1.2.1.3). Catalysed by aldehyde dehydrogenase (NAD+): 108983383, 108983652, 108985392, 108985444, 108994687, 108996365, 108998675, 108999220, 109018422, 118344148.
- 8-Amino-7-(carboxyamino)nonanoate => Dethiobiotin. 8-Amino-7-(carboxyamino)nonanoate + ATP <=> Dethiobiotin + ADP + Orthophosphate (R12934, EC 6.3.3.3). Catalysed by bifunctional dethiobiotin synthetase / spermidine---8-amino-7-oxononanoate transaminase: 108998892.
- D-Ribose 5-phosphate + D-Glyceraldehyde 3-phosphate + L-Glutamine => Pyridoxal phosphate. D-Ribose 5-phosphate + D-Glyceraldehyde 3-phosphate + L-Glutamine <=> Pyridoxal phosphate + L-Glutamate + 3 H2O + Orthophosphate (R10089, EC 4.3.3.6). Catalysed by pyridoxal 5'-phosphate synthase pdxS subunit: 108982999, 109002194; pyridoxal 5'-phosphate synthase pdxT subunit: 108990135.
- Chorismate => 4-Amino-4-deoxychorismate. Chorismate + L-Glutamine <=> 4-Amino-4-deoxychorismate + L-Glutamate (R01716, EC 2.6.1.85). Catalysed by para-aminobenzoate synthetase: 109008979.
- 4-Amino-4-deoxychorismate => 4-Aminobenzoate. 4-Amino-4-deoxychorismate <=> 4-Aminobenzoate + Pyruvate (R05553, EC 4.1.3.38). Catalysed by 4-amino-4-deoxychorismate lyase: 109009509, 109012856.
- Phylloquinone => Phylloquinol. Phylloquinone + NADH + H+ <=> Phylloquinol + NAD+ (R03816, EC 1.6.5.2). Catalysed by NAD(P)H dehydrogenase (quinone): 108993306, 108995308, 108999514, 109009004, 109014187, 118343957.
- Heme => Heme O. Heme + H2O + trans,trans-Farnesyl diphosphate <=> Heme O + Diphosphate (R07411, EC 2.5.1.141). Catalysed by heme o synthase: 109005753.
- Heme O => Heme A. Heme O + H2O + 2 Acceptor <=> Heme A + 2 Reduced acceptor (R07412, EC 1.17.99.9). Catalysed by heme a synthase: 109000819.
- GTP => 7,8-Dihydroneopterin 3'-triphosphate. GTP + H2O <=> 7,8-Dihydroneopterin 3'-triphosphate + Formate (R00424, EC 3.5.4.16). Catalysed by GTP cyclohydrolase IA: 109008526, 109012611.
- 4-Methyl-5-(2-phosphooxyethyl)thiazole + 4-Amino-5-hydroxymethyl-2-methylpyrimidine diphosphate => Thiamin monophosphate. 4-Amino-5-hydroxymethyl-2-methylpyrimidine diphosphate + 4-Methyl-5-(2-phosphooxyethyl)thiazole <=> Diphosphate + Thiamin monophosphate (R03223, EC 2.5.1.3). Catalysed by hydroxymethylpyrimidine kinase / phosphomethylpyrimidine kinase / thiamine-phosphate diphosphorylase: 109007012.
- Menaquinone => Menaquinol. Menaquinone + H+ + NADH <=> Menaquinol + NAD+ (R02964, EC 1.6.5.2). Catalysed by NAD(P)H dehydrogenase (quinone): 108993306, 108995308, 108999514, 109009004, 109014187, 118343957.
- NAD+ => NADP+. ATP + NAD+ <=> ADP + NADP+ (R00104, EC 2.7.1.23). Catalysed by NAD+ kinase: 108984685, 108994659, 109005323, 109011807, 109022126, 118343784.
- Dihydrofolate <=> Folate. Dihydrofolate + NAD+ <=> Folate + NADH + H+ (R02235, EC 1.5.1.3). Catalysed by dihydrofolate reductase / thymidylate synthase: 108983433, 108986993, 108991352.
- Folate => Tetrahydrofolate. Tetrahydrofolate + 2 NAD+ <=> Folate + 2 NADH + 2 H+ (R00937, EC 1.5.1.3). Catalysed by dihydrofolate reductase / thymidylate synthase: 108983433, 108986993, 108991352.
- Tetrahydrofolate <=> THF-L-glutamate. ATP + Tetrahydrofolate + L-Glutamate <=> ADP + Orthophosphate + THF-L-glutamate (R00942, EC 6.3.2.17). Catalysed by folylpolyglutamate synthase: 108988400, 109008394, 109012010.
- Folate => Tetrahydrofolate. Tetrahydrofolate + 2 NADP+ <=> Folate + 2 NADPH + 2 H+ (R00940, EC 1.5.1.3). Catalysed by dihydrofolate reductase / thymidylate synthase: 108983433, 108986993, 108991352.
- Dihydrofolate <=> Folate. Dihydrofolate + NADP+ <=> Folate + NADPH + H+ (R02236, EC 1.5.1.3). Catalysed by dihydrofolate reductase / thymidylate synthase: 108983433, 108986993, 108991352.
- UDP-glucuronate <=> UDP-D-galacturonate (R01385, EC 5.1.3.6). Catalysed by UDP-glucuronate 4-epimerase: 108981101, 109000715, 109008440, 109011165, 109011356, 109014753, 109019357.
- D-Galacturonate => L-Galactonate. L-Galactonate + NADP+ <=> D-Galacturonate + NADPH + H+ (R07676, EC 1.1.1.365). Catalysed by D-galacturonate reductase: 108996990.
- 4-Amino-5-hydroxymethyl-2-methylpyrimidine => 4-Amino-2-methyl-5-(phosphooxymethyl)pyrimidine. ATP + 4-Amino-5-hydroxymethyl-2-methylpyrimidine <=> ADP + 4-Amino-2-methyl-5-(phosphooxymethyl)pyrimidine (R03471, EC 2.7.1.49). Catalysed by hydroxymethylpyrimidine kinase / phosphomethylpyrimidine kinase / thiamine-phosphate diphosphorylase: 109007012.
- 5-(2-Hydroxyethyl)-4-methylthiazole => 4-Methyl-5-(2-phosphooxyethyl)thiazole. ATP + 5-(2-Hydroxyethyl)-4-methylthiazole <=> ADP + 4-Methyl-5-(2-phosphooxyethyl)thiazole (R04448, EC 2.7.1.50). Catalysed by hydroxyethylthiazole kinase: 109009794.
- Enzyme N6-(dihydrolipoyl)lysine <=> Enzyme N6-(lipoyl)lysine. Enzyme N6-(dihydrolipoyl)lysine + NAD+ <=> Enzyme N6-(lipoyl)lysine + NADH + H+ (R07618, EC 1.8.1.4). Catalysed by dihydrolipoyl dehydrogenase: 108979233, 108986181, 108994825.
- Pyridoxal <=> Pyridoxal phosphate. Pyridoxal phosphate + H2O <=> Pyridoxal + Orthophosphate (R00173, EC 3.1.3.74). Catalysed by pyridoxal phosphate phosphatase PHOSPHO2: 108980983, 108982906, 108989766, 109007908.
- Pyridoxal <=> Pyridoxal phosphate. ATP + Pyridoxal <=> ADP + Pyridoxal phosphate (R00174, EC 2.7.1.35). Catalysed by pyridoxine kinase: 108988106, 109021107.
- L-Methionine => S-Adenosyl-L-methionine. Orthophosphate + Diphosphate + S-Adenosyl-L-methionine <=> ATP + L-Methionine + H2O (R00177, EC 2.5.1.6). Catalysed by S-adenosylmethionine synthetase: 108987885, 108999916, 109000474, 109001162, 109019125.
- Nicotinate => Nicotinate D-ribonucleotide. Nicotinate D-ribonucleotide + Diphosphate + ADP + Orthophosphate <=> Nicotinate + 5-Phospho-alpha-D-ribose 1-diphosphate + ATP + H2O + H+ (R01724, EC 6.3.4.21). Catalysed by nicotinate phosphoribosyltransferase: 109009093.
- Pyridoxine <=> Pyridoxine phosphate. ATP + Pyridoxine <=> ADP + Pyridoxine phosphate (R01909, EC 2.7.1.35). Catalysed by pyridoxine kinase: 108988106, 109021107.
- Pyridoxine <=> Pyridoxine phosphate. Pyridoxine + Orthophosphate <=> Pyridoxine phosphate + H2O (R01911, EC 3.1.3.74). Catalysed by pyridoxal phosphate phosphatase PHOSPHO2: 108980983, 108982906, 108989766, 109007908.
- 3-(4-Hydroxyphenyl)pyruvate => Homogentisate. 3-(4-Hydroxyphenyl)pyruvate + Oxygen <=> Homogentisate + CO2 (R02521, EC 1.13.11.27). Catalysed by 4-hydroxyphenylpyruvate dioxygenase: 109019209.
- L-Cysteine => [Enzyme]-S-sulfanylcysteine. [Enzyme]-cysteine + L-Cysteine <=> [Enzyme]-S-sulfanylcysteine + L-Alanine (R07460, EC 2.8.1.7). Catalysed by cysteine desulfurase: 109002577.
- Retinol <=> Retinal. Retinol + NADP+ <=> Retinal + NADPH + H+ (R08379, EC 1.1.1.300). Catalysed by retinol dehydrogenase 12: 109006782.
- THF-polyglutamate <=> THF-polyglutamate. ATP + THF-polyglutamate(n) + L-Glutamate <=> ADP + Orthophosphate + THF-polyglutamate(n+1) (R04241, EC 6.3.2.17). Catalysed by folylpolyglutamate synthase: 108988400, 109008394, 109012010.
- THF-polyglutamate => Tetrahydrofolate. THF-polyglutamate + (n-1) H2O <=> Tetrahydrofolate + (n-1) L-Glutamate (R04242, EC 3.4.19.9). Catalysed by gamma-glutamyl hydrolase: 109011928.

## Modules complete in this genome
- Tocopherol/tocotorienol biosynthesis, homogentisate + phytyl/geranylgeranyl-PP => tocopherol/tocotorienol (M00112)
- Riboflavin biosynthesis, plants and bacteria, GTP => riboflavin/FMN/FAD (M00125)
- Tetrahydrofolate biosynthesis, GTP => THF (M00126)
- Adenine ribonucleotide biosynthesis, IMP => ADP,ATP (M00049)
- Pyrimidine ribonucleotide biosynthesis, UMP => UDP/UTP,CDP/CTP (M00052)
- Ascorbate biosynthesis, plants, fructose-6P => ascorbate (M00114)
- NAD biosynthesis, aspartate => quinolinate => NAD (M00115)
- Glutathione biosynthesis, glutamate => glutathione (M00118)
- Coenzyme A biosynthesis, pantothenate => CoA (M00120)
- Heme biosynthesis, plants and bacteria, glutamate => heme (M00121)
- Biotin biosynthesis, pimeloyl-ACP/CoA => biotin (M00123)
- Lipoic acid biosynthesis, plants and bacteria, octanoyl-ACP => dihydrolipoyl-E2/H (M00881)
- Lipoic acid biosynthesis, eukaryotes, octanoyl-ACP => dihydrolipoyl-H (M00882)
- Phylloquinone biosynthesis, chorismate (+ phytyl-PP) => phylloquinol (M00932)
- Plastoquinone biosynthesis, homogentisate + solanesyl-PP => plastoquinol (M00933)
- Pyridoxal phosphate biosynthesis, R5P + glyceraldehyde-3P + glutamine => pyridoxal-P (M00916)
- Thiamine biosynthesis, plants, AIR (+ NAD+) => TMP/thiamine/TPP (M00897)
